AGORA2 Corynebacterium kroppenstedtii DSM 44385, a genome-scale metabolic model of Corynebacterium kroppenstedtii DSM 44385: subsystems with one or two reactions

- cis-1,2-dihydroxycyclohexa-3,5-diene-1-carboxylate + NAD+ → Catechol + CO2 + H+ + NADH in the cytosol. 1,2-dihydrodihydroxybenzoate dehydrogenase (EC 1.3.1.25), encoded by g.2752.peg.911.
Subsystem: Benzoate degradation

- 4 H+ [cytosol] + 0.5 O2 [cytosol] + Ubiquinol-8 [cytosol] → H2O [cytosol] + 4 H+ [extracellular space] + Ubiquinone-8 [cytosol]. Cytochrome Cbb3 oxidase (Ubiquinol) (EC 1.10.3.10), encoded by 645127.4.1448_6.peg or 645127.4.733_5.peg or 645127.4.734_8.peg or 645127.4.736_7.peg.
- H2O + Diphosphate → H+ + 2 phosphate in the cytosol. Inorganic Diphosphatase (EC 3.6.1.1), encoded by g.2752.peg.598.
Subsystem: Oxidative phosphorylation

- Gemcitabine + H2O + H+ → 2,2-Difluorodeoxyuridine + Ammonium in the cytosol. Cytidine Deaminase (Gemcitabine), encoded by 645127.4.1425.peg.
Subsystem: Drug metabolism

- dTTP + D-Glucose 1-phosphate + H+ → dTDP-glucose(2-) + Diphosphate in the cytosol. Glucose-1-Phosphate Thymidylyltransferase (EC 2.7.7.24), encoded by g.2752.peg.1193.
- dTDP-glucose(2-) → dTDP-4-dehydro-6-deoxy-alpha-D-glucose(2-) + H2O in the cytosol. DTDPglucose 4, 6-Dehydratase (EC 4.2.1.46), encoded by g.2752.peg.1797.
Subsystem: Nucleotide sugar metabolism

- L-Glutamyl-tRNA(Glu) + H+ + NADPH → L-Glutamate 1-semialdehyde + NADP+ + tRNA (Glu) in the cytosol. glutamyl-tRNA reductase (EC 1.2.1.70), encoded by g.2752.peg.1098.
- ATP + L-glutamate + tRNA (Glu) → AMP + L-Glutamyl-tRNA(Glu) + Diphosphate in the cytosol. Glutamyl-tRNA synthetase (EC 6.1.1.17), encoded by g.2752.peg.76.
Subsystem: tRNA Charging

- GTP + H2O → 7,8-dihydroneopterin 3-triphosphate(4-) + Formate + H+ in the cytosol. GTP Cyclohydrolase I (EC 3.5.4.16), encoded by 645127.4.1705_1.peg.
Subsystem: Tetrahydrobiopterin metabolism

- CO2 + H2O ⇌ H+ + Bicarbonate in the cytosol. Carboxylic Acid Dissociation (EC 4.2.1.1), encoded by g.2752.peg.1656.
- Hydrogen peroxide + methanol → formaldehyde + 2 H2O in the cytosol. Peroxidase (Multiple Substrates) (EC 1.11.1.21, 1.11.1.6, 1.11.1.7), encoded by g.2752.peg.1399.
Subsystem: Miscellaneous

- H2O + selenomethionine ⇌ 2-Oxobutanoate + Methaneselenol + Ammonium in the cytosol. Cystathionine Gamma-Lyase (EC 4.4.1.1), encoded by 645127.4.855.peg.
- Selenohomocysteine + L-serine → H2O + Selenocystathionine in the cytosol. Selanocystathionine Beta-Synthase (EC 4.2.1.22), encoded by g.2752.peg.2009.
Subsystem: Selenoamino acid metabolism

- CTP + 3-Deoxy-D-manno-2-octulosonate → CMP-3-deoxy-D-manno-octulosonate + Diphosphate in the cytosol. 3-deoxy-manno-octulosonate cytidylyltransferase (EC 2.7.7.38), encoded by g.2752.peg.532.
- dTDP-4-dehydro-6-deoxy-L-mannose(2-) + H+ + NADPH ⇌ dTDP-L-rhamnose + NADP+ in the cytosol. dTDP-4-dehydrorhamnose reductase, reversible (EC 1.1.1.133), encoded by g.2752.peg.304 or g.2752.peg.304.
Subsystem: Lipopolysaccharide biosynthesis

- Ferricytochrome c + H2O + Nitric oxide ⇌ Ferrocytochrome C + 2 H+ + Nitrite in the cytosol. Cytochrome cd1 nitrite reductase (EC:1.7.2.1), encoded by 645127.4.115_43.peg.
- H2O + Nitric oxide + Oxidized azurin ⇌ 2 H+ + Nitrite + Reduced azurin in the cytosol. Reduced azurin oxygen oxidoreductase, encoded by g.2752.peg.147.
Subsystem: Nitrogen metabolism

- choloyl-CoA(4-) + H2O → Cholate + CoA + H+ in the cytosol. Palmitoyl Coenzyme A Hydrolase, encoded by g.2752.peg.1627.
Subsystem: Bile acid synthesis

- ATP + Lipoate ⇌ lipoyl-AMP(1-) + Diphosphate in the cytosol. RE1944 (EC 2.3.1.65), encoded by g.2752.peg.1738 or g.2752.peg.125.
Subsystem: Lipoate metabolism

- H2O + Peptide-L-methionine + Oxidized thioredoxin ⇌ Peptide-L-methionine (R)-S-oxide + Reduced thioredoxin in the cytosol. Peptide-methionine thioredoxin-disulfide S-oxidoreductase, encoded by g.2752.peg.652.
Subsystem: Others

- N-[(R)-pantothenoyl]-L-cysteinate + ATP ⇌ N-((R)-4-Phosphopantothenoyl)-L-cysteine + ADP + H+ in the cytosol. ATP:Pantothenate 4-Phosphotransferase (EC 2.7.1.33), encoded by g.2752.peg.1269.
Subsystem: CoA catabolism